# Metabolic pathways - Serratia ureilytica (part 1 of 10)
KEGG pathway suri01100
Organism: Serratia ureilytica (Prokaryotes > Bacteria > Enterobacteria > Serratia)
Derived from the reference map by orthology, which does not show that the pathway is active here.
Class: Pathway map

[Fatty acid biosynthesis, elongation (module M00083, complete in this genome)]
Step 1: Acetyl-[acyl-carrier protein] + Malonyl-[acyl-carrier protein] <=> Acetoacetyl-[acp]. Acetyl-[acyl-carrier protein] + Malonyl-[acyl-carrier protein] <=> Acetoacetyl-[acp] + CO2 + Acyl-carrier protein (R04355, EC 2.3.1.179, 2.3.1.41). Catalysed by 3-oxoacyl-[acyl-carrier-protein] synthase I: fabB (J0X03_06665); 3-oxoacyl-[acyl-carrier-protein] synthase II: J0X03_04065, fabF (J0X03_14400), fabF (J0X03_15040).
Step 2: Acetoacetyl-[acp] <=> (3R)-3-Hydroxybutanoyl-[acyl-carrier protein]. (3R)-3-Hydroxybutanoyl-[acyl-carrier protein] + NADP+ <=> Acetoacetyl-[acp] + NADPH + H+ (R04533, EC 1.1.1.100). Catalysed by 3-oxoacyl-[acyl-carrier protein] reductase: J0X03_02100, J0X03_04775, J0X03_08800, fabG (J0X03_14410), J0X03_21090.
Step 3: (3R)-3-Hydroxybutanoyl-[acyl-carrier protein] <=> But-2-enoyl-[acyl-carrier protein]. (3R)-3-Hydroxybutanoyl-[acyl-carrier protein] <=> But-2-enoyl-[acyl-carrier protein] + H2O (R04428, EC 4.2.1.59). Catalysed by 3-hydroxyacyl-[acyl-carrier protein] dehydratase / trans-2-decenoyl-[acyl-carrier protein] isomerase: fabA (J0X03_15030); 3-hydroxyacyl-[acyl-carrier-protein] dehydratase: fabZ (J0X03_04505), fabZ (J0X03_12080).
Step 4: But-2-enoyl-[acyl-carrier protein] <=> Butyryl-[acp]. Butyryl-[acp] + NAD+ <=> But-2-enoyl-[acyl-carrier protein] + NADH + H+ (R04429, EC 1.3.1.9). Catalysed by enoyl-[acyl-carrier protein] reductase / trans-2-enoyl-CoA reductase (NAD+): J0X03_14135.
Step 5: Butyryl-[acp] + Malonyl-[acyl-carrier protein] <=> 3-Oxohexanoyl-[acp]. Butyryl-[acp] + Malonyl-[acyl-carrier protein] <=> 3-Oxohexanoyl-[acp] + CO2 + Acyl-carrier protein (R04952, EC 2.3.1.179, 2.3.1.41). Catalysed by 3-oxoacyl-[acyl-carrier-protein] synthase I: fabB; 3-oxoacyl-[acyl-carrier-protein] synthase II: J0X03_04065, fabF.
Step 6: 3-Oxohexanoyl-[acp] <=> (3R)-3-Hydroxyhexanoyl-[acyl-carrier protein]. (3R)-3-Hydroxyhexanoyl-[acyl-carrier protein] + NADP+ <=> 3-Oxohexanoyl-[acp] + NADPH + H+ (R04953, EC 1.1.1.100). Catalysed by 3-oxoacyl-[acyl-carrier protein] reductase: J0X03_02100, J0X03_04775, J0X03_08800, fabG, J0X03_21090.
Step 7: (3R)-3-Hydroxyhexanoyl-[acyl-carrier protein] <=> trans-Hex-2-enoyl-[acp]. (3R)-3-Hydroxyhexanoyl-[acyl-carrier protein] <=> trans-Hex-2-enoyl-[acp] + H2O (R04954, EC 4.2.1.59). Catalysed by 3-hydroxyacyl-[acyl-carrier protein] dehydratase / trans-2-decenoyl-[acyl-carrier protein] isomerase: fabA; 3-hydroxyacyl-[acyl-carrier-protein] dehydratase: fabZ.
Step 8: trans-Hex-2-enoyl-[acp] <=> Hexanoyl-[acp]. Hexanoyl-[acp] + NAD+ <=> trans-Hex-2-enoyl-[acp] + NADH + H+ (R04955, EC 1.3.1.9). Catalysed by enoyl-[acyl-carrier protein] reductase / trans-2-enoyl-CoA reductase (NAD+): J0X03_14135.
Step 9: Hexanoyl-[acp] + Malonyl-[acyl-carrier protein] <=> 3-Oxooctanoyl-[acp]. Hexanoyl-[acp] + Malonyl-[acyl-carrier protein] <=> 3-Oxooctanoyl-[acp] + CO2 + Acyl-carrier protein (R04957, EC 2.3.1.179, 2.3.1.41). Catalysed by 3-oxoacyl-[acyl-carrier-protein] synthase I: fabB; 3-oxoacyl-[acyl-carrier-protein] synthase II: J0X03_04065, fabF.
Step 10: 3-Oxooctanoyl-[acp] <=> (3R)-3-Hydroxyoctanoyl-[acyl-carrier protein]. (3R)-3-Hydroxyoctanoyl-[acyl-carrier protein] + NADP+ <=> 3-Oxooctanoyl-[acp] + NADPH + H+ (R04536, EC 1.1.1.100). Catalysed by 3-oxoacyl-[acyl-carrier protein] reductase: J0X03_02100, J0X03_04775, J0X03_08800, fabG, J0X03_21090.
Step 11: (3R)-3-Hydroxyoctanoyl-[acyl-carrier protein] <=> trans-Oct-2-enoyl-[acp]. (3R)-3-Hydroxyoctanoyl-[acyl-carrier protein] <=> trans-Oct-2-enoyl-[acp] + H2O (R04537, EC 4.2.1.59). Catalysed by 3-hydroxyacyl-[acyl-carrier protein] dehydratase / trans-2-decenoyl-[acyl-carrier protein] isomerase: fabA; 3-hydroxyacyl-[acyl-carrier-protein] dehydratase: fabZ.
Step 12: trans-Oct-2-enoyl-[acp] <=> Octanoyl-[acp]. Octanoyl-[acp] + NAD+ <=> trans-Oct-2-enoyl-[acp] + NADH + H+ (R04958, EC 1.3.1.9). Catalysed by enoyl-[acyl-carrier protein] reductase / trans-2-enoyl-CoA reductase (NAD+): J0X03_14135.
Step 13: Octanoyl-[acp] + Malonyl-[acyl-carrier protein] <=> 3-Oxodecanoyl-[acp]. Octanoyl-[acp] + Malonyl-[acyl-carrier protein] <=> 3-Oxodecanoyl-[acp] + CO2 + Acyl-carrier protein (R04960, EC 2.3.1.179, 2.3.1.41). Catalysed by 3-oxoacyl-[acyl-carrier-protein] synthase I: fabB; 3-oxoacyl-[acyl-carrier-protein] synthase II: J0X03_04065, fabF.
Step 14: 3-Oxodecanoyl-[acp] <=> (3R)-3-Hydroxydecanoyl-[acyl-carrier protein]. (3R)-3-Hydroxydecanoyl-[acyl-carrier protein] + NADP+ <=> 3-Oxodecanoyl-[acp] + NADPH (R04534, EC 1.1.1.100). Catalysed by 3-oxoacyl-[acyl-carrier protein] reductase: J0X03_02100, J0X03_04775, J0X03_08800, fabG, J0X03_21090.
Step 15: (3R)-3-Hydroxydecanoyl-[acyl-carrier protein] <=> trans-Dec-2-enoyl-[acp]. (3R)-3-Hydroxydecanoyl-[acyl-carrier protein] <=> trans-Dec-2-enoyl-[acp] + H2O (R04535, EC 4.2.1.59). Catalysed by 3-hydroxyacyl-[acyl-carrier protein] dehydratase / trans-2-decenoyl-[acyl-carrier protein] isomerase: fabA; 3-hydroxyacyl-[acyl-carrier-protein] dehydratase: fabZ.
Step 16: trans-Dec-2-enoyl-[acp] <=> Decanoyl-[acp]. Decanoyl-[acp] + NAD+ <=> trans-Dec-2-enoyl-[acp] + NADH + H+ (R04961, EC 1.3.1.9). Catalysed by enoyl-[acyl-carrier protein] reductase / trans-2-enoyl-CoA reductase (NAD+): J0X03_14135.
Step 17: Decanoyl-[acp] + Malonyl-[acyl-carrier protein] <=> 3-Oxododecanoyl-[acp]. Decanoyl-[acp] + Malonyl-[acyl-carrier protein] <=> 3-Oxododecanoyl-[acp] + CO2 + Acyl-carrier protein (R04963, EC 2.3.1.179, 2.3.1.41). Catalysed by 3-oxoacyl-[acyl-carrier-protein] synthase I: fabB; 3-oxoacyl-[acyl-carrier-protein] synthase II: J0X03_04065, fabF.
Step 18: 3-Oxododecanoyl-[acp] <=> (3R)-3-Hydroxydodecanoyl-[acyl-carrier protein]. (3R)-3-Hydroxydodecanoyl-[acyl-carrier protein] + NADP+ <=> 3-Oxododecanoyl-[acp] + NADPH + H+ (R04964, EC 1.1.1.100). Catalysed by 3-oxoacyl-[acyl-carrier protein] reductase: J0X03_02100, J0X03_04775, J0X03_08800, fabG, J0X03_21090.
Step 19: (3R)-3-Hydroxydodecanoyl-[acyl-carrier protein] <=> trans-Dodec-2-enoyl-[acp]. (3R)-3-Hydroxydodecanoyl-[acyl-carrier protein] <=> trans-Dodec-2-enoyl-[acp] + H2O (R04965, EC 4.2.1.59). Catalysed by 3-hydroxyacyl-[acyl-carrier protein] dehydratase / trans-2-decenoyl-[acyl-carrier protein] isomerase: fabA; 3-hydroxyacyl-[acyl-carrier-protein] dehydratase: fabZ.
Step 20: trans-Dodec-2-enoyl-[acp] <=> Dodecanoyl-[acyl-carrier protein]. Dodecanoyl-[acyl-carrier protein] + NAD+ <=> trans-Dodec-2-enoyl-[acp] + NADH + H+ (R04724, EC 1.3.1.9). Catalysed by enoyl-[acyl-carrier protein] reductase / trans-2-enoyl-CoA reductase (NAD+): J0X03_14135.
Step 21: Dodecanoyl-[acyl-carrier protein] + Malonyl-[acyl-carrier protein] <=> 3-Oxotetradecanoyl-[acp]. Dodecanoyl-[acyl-carrier protein] + Malonyl-[acyl-carrier protein] <=> 3-Oxotetradecanoyl-[acp] + CO2 + Acyl-carrier protein (R04726, EC 2.3.1.179, 2.3.1.41). Catalysed by 3-oxoacyl-[acyl-carrier-protein] synthase I: fabB; 3-oxoacyl-[acyl-carrier-protein] synthase II: J0X03_04065, fabF.
Step 22: 3-Oxotetradecanoyl-[acp] <=> (3R)-3-Hydroxytetradecanoyl-[acyl-carrier protein]. (3R)-3-Hydroxytetradecanoyl-[acyl-carrier protein] + NADP+ <=> 3-Oxotetradecanoyl-[acp] + NADPH + H+ (R04566, EC 1.1.1.100). Catalysed by 3-oxoacyl-[acyl-carrier protein] reductase: J0X03_02100, J0X03_04775, J0X03_08800, fabG, J0X03_21090.
Step 23: (3R)-3-Hydroxytetradecanoyl-[acyl-carrier protein] <=> trans-Tetradec-2-enoyl-[acp]. (3R)-3-Hydroxytetradecanoyl-[acyl-carrier protein] <=> trans-Tetradec-2-enoyl-[acp] + H2O (R04568, EC 4.2.1.59). Catalysed by 3-hydroxyacyl-[acyl-carrier protein] dehydratase / trans-2-decenoyl-[acyl-carrier protein] isomerase: fabA; 3-hydroxyacyl-[acyl-carrier-protein] dehydratase: fabZ.
Step 24: trans-Tetradec-2-enoyl-[acp] <=> Tetradecanoyl-[acp]. Tetradecanoyl-[acp] + NAD+ <=> trans-Tetradec-2-enoyl-[acp] + NADH + H+ (R04966, EC 1.3.1.9). Catalysed by enoyl-[acyl-carrier protein] reductase / trans-2-enoyl-CoA reductase (NAD+): J0X03_14135.
Step 25: Tetradecanoyl-[acp] + Malonyl-[acyl-carrier protein] <=> 3-Oxohexadecanoyl-[acp]. Tetradecanoyl-[acp] + Malonyl-[acyl-carrier protein] <=> 3-Oxohexadecanoyl-[acp] + CO2 + Acyl-carrier protein (R04968, EC 2.3.1.179, 2.3.1.41). Catalysed by 3-oxoacyl-[acyl-carrier-protein] synthase I: fabB; 3-oxoacyl-[acyl-carrier-protein] synthase II: J0X03_04065, fabF.
Step 26: 3-Oxohexadecanoyl-[acp] <=> (3R)-3-Hydroxypalmitoyl-[acyl-carrier protein]. (3R)-3-Hydroxypalmitoyl-[acyl-carrier protein] + NADP+ <=> 3-Oxohexadecanoyl-[acp] + NADPH + H+ (R04543, EC 1.1.1.100). Catalysed by 3-oxoacyl-[acyl-carrier protein] reductase: J0X03_02100, J0X03_04775, J0X03_08800, fabG, J0X03_21090.
Step 27: (3R)-3-Hydroxypalmitoyl-[acyl-carrier protein] <=> trans-Hexadec-2-enoyl-[acp]. (3R)-3-Hydroxypalmitoyl-[acyl-carrier protein] <=> trans-Hexadec-2-enoyl-[acp] + H2O (R04544, EC 4.2.1.59). Catalysed by 3-hydroxyacyl-[acyl-carrier protein] dehydratase / trans-2-decenoyl-[acyl-carrier protein] isomerase: fabA; 3-hydroxyacyl-[acyl-carrier-protein] dehydratase: fabZ.
Step 28: trans-Hexadec-2-enoyl-[acp] <=> Hexadecanoyl-[acp]. Hexadecanoyl-[acp] + NAD+ <=> trans-Hexadec-2-enoyl-[acp] + NADH + H+ (R04969, EC 1.3.1.9). Catalysed by enoyl-[acyl-carrier protein] reductase / trans-2-enoyl-CoA reductase (NAD+): J0X03_14135.

[beta-Oxidation (module M00087, complete in this genome)]
Step 1: Palmitoyl-CoA <=> trans-Hexadec-2-enoyl-CoA. Palmitoyl-CoA + FAD <=> trans-Hexadec-2-enoyl-CoA + FADH2 (R01279, EC 1.3.99.-). Catalysed by acyl-CoA dehydrogenase: fadE (J0X03_19395).
Step 2: trans-Hexadec-2-enoyl-CoA <=> (S)-3-Hydroxyhexadecanoyl-CoA. (S)-3-Hydroxyhexadecanoyl-CoA <=> trans-Hexadec-2-enoyl-CoA + H2O (R04738, EC 4.2.1.17). Catalysed by enoyl-CoA hydratase: J0X03_08555; 3-hydroxyacyl-CoA dehydrogenase / enoyl-CoA hydratase / 3-hydroxybutyryl-CoA epimerase: fadJ (J0X03_06615); 3-hydroxyacyl-CoA dehydrogenase / enoyl-CoA hydratase / 3-hydroxybutyryl-CoA epimerase / enoyl-CoA isomerase: fadB (J0X03_22745).
Step 3: (S)-3-Hydroxyhexadecanoyl-CoA <=> 3-Oxopalmitoyl-CoA. (S)-3-Hydroxyhexadecanoyl-CoA + NAD+ <=> 3-Oxopalmitoyl-CoA + NADH + H+ (R04737, EC 1.1.1.35). Catalysed by 3-hydroxyacyl-CoA dehydrogenase / enoyl-CoA hydratase / 3-hydroxybutyryl-CoA epimerase: fadJ; 3-hydroxyacyl-CoA dehydrogenase / enoyl-CoA hydratase / 3-hydroxybutyryl-CoA epimerase / enoyl-CoA isomerase: fadB.
Step 4: 3-Oxopalmitoyl-CoA <=> Tetradecanoyl-CoA + Acetyl-CoA. Tetradecanoyl-CoA + Acetyl-CoA <=> CoA + 3-Oxopalmitoyl-CoA (R03991, EC 2.3.1.16). Catalysed by acetyl-CoA acyltransferase: fadI (J0X03_06610), fadA (J0X03_22750).
Step 5: Tetradecanoyl-CoA <=> trans-Tetradec-2-enoyl-CoA. Tetradecanoyl-CoA + FAD <=> trans-Tetradec-2-enoyl-CoA + FADH2 (R03990, EC 1.3.99.-). Catalysed by acyl-CoA dehydrogenase: fadE.
Step 6: trans-Tetradec-2-enoyl-CoA <=> (S)-3-Hydroxytetradecanoyl-CoA. (S)-3-Hydroxytetradecanoyl-CoA <=> trans-Tetradec-2-enoyl-CoA + H2O (R04740, EC 4.2.1.17). Catalysed by enoyl-CoA hydratase: J0X03_08555; 3-hydroxyacyl-CoA dehydrogenase / enoyl-CoA hydratase / 3-hydroxybutyryl-CoA epimerase: fadJ; 3-hydroxyacyl-CoA dehydrogenase / enoyl-CoA hydratase / 3-hydroxybutyryl-CoA epimerase / enoyl-CoA isomerase: fadB.
Step 7: (S)-3-Hydroxytetradecanoyl-CoA <=> 3-Oxotetradecanoyl-CoA. (S)-3-Hydroxytetradecanoyl-CoA + NAD+ <=> 3-Oxotetradecanoyl-CoA + NADH (R04739, EC 1.1.1.35). Catalysed by 3-hydroxyacyl-CoA dehydrogenase / enoyl-CoA hydratase / 3-hydroxybutyryl-CoA epimerase: fadJ; 3-hydroxyacyl-CoA dehydrogenase / enoyl-CoA hydratase / 3-hydroxybutyryl-CoA epimerase / enoyl-CoA isomerase: fadB.
Step 8: 3-Oxotetradecanoyl-CoA <=> Lauroyl-CoA + Acetyl-CoA. Lauroyl-CoA + Acetyl-CoA <=> CoA + 3-Oxotetradecanoyl-CoA (R03858, EC 2.3.1.16). Catalysed by acetyl-CoA acyltransferase: fadI, fadA.
Step 9: Lauroyl-CoA <=> 2-trans-Dodecenoyl-CoA. Lauroyl-CoA + FAD <=> 2-trans-Dodecenoyl-CoA + FADH2 (R03857, EC 1.3.99.-). Catalysed by acyl-CoA dehydrogenase: fadE.
Step 10: 2-trans-Dodecenoyl-CoA <=> (S)-3-Hydroxydodecanoyl-CoA. (S)-3-Hydroxydodecanoyl-CoA <=> 2-trans-Dodecenoyl-CoA + H2O (R04170, EC 4.2.1.17). Catalysed by enoyl-CoA hydratase: J0X03_08555; 3-hydroxyacyl-CoA dehydrogenase / enoyl-CoA hydratase / 3-hydroxybutyryl-CoA epimerase: fadJ; 3-hydroxyacyl-CoA dehydrogenase / enoyl-CoA hydratase / 3-hydroxybutyryl-CoA epimerase / enoyl-CoA isomerase: fadB.
Step 11: (S)-3-Hydroxydodecanoyl-CoA <=> 3-Oxododecanoyl-CoA. (S)-3-Hydroxydodecanoyl-CoA + NAD+ <=> 3-Oxododecanoyl-CoA + NADH + H+ (R04741, EC 1.1.1.35). Catalysed by 3-hydroxyacyl-CoA dehydrogenase / enoyl-CoA hydratase / 3-hydroxybutyryl-CoA epimerase: fadJ; 3-hydroxyacyl-CoA dehydrogenase / enoyl-CoA hydratase / 3-hydroxybutyryl-CoA epimerase / enoyl-CoA isomerase: fadB.
Step 12: 3-Oxododecanoyl-CoA <=> Decanoyl-CoA + Acetyl-CoA. Decanoyl-CoA + Acetyl-CoA <=> CoA + 3-Oxododecanoyl-CoA (R04742, EC 2.3.1.16). Catalysed by acetyl-CoA acyltransferase: fadI, fadA.
Step 13: Decanoyl-CoA <=> trans-Dec-2-enoyl-CoA. Decanoyl-CoA + FAD <=> trans-Dec-2-enoyl-CoA + FADH2 (R04754, EC 1.3.99.-). Catalysed by acyl-CoA dehydrogenase: fadE.
Step 14: trans-Dec-2-enoyl-CoA <=> (S)-Hydroxydecanoyl-CoA. (S)-Hydroxydecanoyl-CoA <=> trans-Dec-2-enoyl-CoA + H2O (R04744, EC 4.2.1.17). Catalysed by enoyl-CoA hydratase: J0X03_08555; 3-hydroxyacyl-CoA dehydrogenase / enoyl-CoA hydratase / 3-hydroxybutyryl-CoA epimerase: fadJ; 3-hydroxyacyl-CoA dehydrogenase / enoyl-CoA hydratase / 3-hydroxybutyryl-CoA epimerase / enoyl-CoA isomerase: fadB.
Step 15: (S)-Hydroxydecanoyl-CoA <=> 3-Oxodecanoyl-CoA. Reaction R04743. No gene is listed for this step.
Step 16: 3-Oxodecanoyl-CoA <=> Octanoyl-CoA + Acetyl-CoA. Octanoyl-CoA + Acetyl-CoA <=> CoA + 3-Oxodecanoyl-CoA (R03778, EC 2.3.1.16). Catalysed by acetyl-CoA acyltransferase: fadI, fadA.
Step 17: Octanoyl-CoA <=> trans-Oct-2-enoyl-CoA. Octanoyl-CoA + FAD <=> trans-Oct-2-enoyl-CoA + FADH2 (R03777, EC 1.3.99.-). Catalysed by acyl-CoA dehydrogenase: fadE.
Step 18: trans-Oct-2-enoyl-CoA <=> (S)-3-Hydroxyoctanoyl-CoA. (S)-3-Hydroxyoctanoyl-CoA <=> trans-Oct-2-enoyl-CoA + H2O (R04746, EC 4.2.1.17). Catalysed by enoyl-CoA hydratase: J0X03_08555; 3-hydroxyacyl-CoA dehydrogenase / enoyl-CoA hydratase / 3-hydroxybutyryl-CoA epimerase: fadJ; 3-hydroxyacyl-CoA dehydrogenase / enoyl-CoA hydratase / 3-hydroxybutyryl-CoA epimerase / enoyl-CoA isomerase: fadB.
Step 19: (S)-3-Hydroxyoctanoyl-CoA <=> 3-Oxooctanoyl-CoA. (S)-3-Hydroxyoctanoyl-CoA + NAD+ <=> 3-Oxooctanoyl-CoA + NADH + H+ (R04745, EC 1.1.1.35). Catalysed by 3-hydroxyacyl-CoA dehydrogenase / enoyl-CoA hydratase / 3-hydroxybutyryl-CoA epimerase: fadJ; 3-hydroxyacyl-CoA dehydrogenase / enoyl-CoA hydratase / 3-hydroxybutyryl-CoA epimerase / enoyl-CoA isomerase: fadB.
Step 20: 3-Oxooctanoyl-CoA <=> Hexanoyl-CoA + Acetyl-CoA. Hexanoyl-CoA + Acetyl-CoA <=> CoA + 3-Oxooctanoyl-CoA (R04747, EC 2.3.1.16). Catalysed by acetyl-CoA acyltransferase: fadI, fadA.
Step 21: Hexanoyl-CoA <=> trans-Hex-2-enoyl-CoA. Hexanoyl-CoA + FAD <=> trans-Hex-2-enoyl-CoA + FADH2 (R04751, EC 1.3.99.-). Catalysed by acyl-CoA dehydrogenase: fadE.
Step 22: trans-Hex-2-enoyl-CoA <=> (S)-Hydroxyhexanoyl-CoA. (S)-Hydroxyhexanoyl-CoA <=> trans-Hex-2-enoyl-CoA + H2O (R04749, EC 4.2.1.17). Catalysed by enoyl-CoA hydratase: J0X03_08555; 3-hydroxyacyl-CoA dehydrogenase / enoyl-CoA hydratase / 3-hydroxybutyryl-CoA epimerase: fadJ; 3-hydroxyacyl-CoA dehydrogenase / enoyl-CoA hydratase / 3-hydroxybutyryl-CoA epimerase / enoyl-CoA isomerase: fadB.
Step 23: (S)-Hydroxyhexanoyl-CoA <=> 3-Oxohexanoyl-CoA. (S)-Hydroxyhexanoyl-CoA + NAD+ <=> 3-Oxohexanoyl-CoA + NADH + H+ (R04748, EC 1.1.1.35). Catalysed by 3-hydroxyacyl-CoA dehydrogenase / enoyl-CoA hydratase / 3-hydroxybutyryl-CoA epimerase: fadJ; 3-hydroxyacyl-CoA dehydrogenase / enoyl-CoA hydratase / 3-hydroxybutyryl-CoA epimerase / enoyl-CoA isomerase: fadB.
Step 24: 3-Oxohexanoyl-CoA <=> Butanoyl-CoA + Acetyl-CoA. Acetyl-CoA + Butanoyl-CoA <=> CoA + 3-Oxohexanoyl-CoA (R01177, EC 2.3.1.16, 2.3.1.9). Catalysed by acetyl-CoA C-acetyltransferase: J0X03_21270; acetyl-CoA acyltransferase: fadI, fadA.
Step 25: Butanoyl-CoA <=> Crotonoyl-CoA. Butanoyl-CoA + FAD <=> FADH2 + Crotonoyl-CoA (R01175, EC 1.3.99.-). Catalysed by acyl-CoA dehydrogenase: fadE.
Step 26: Crotonoyl-CoA <=> (S)-3-Hydroxybutanoyl-CoA. (S)-3-Hydroxybutanoyl-CoA <=> Crotonoyl-CoA + H2O (R03026, EC 4.2.1.17). Catalysed by enoyl-CoA hydratase: J0X03_08555; 3-hydroxyacyl-CoA dehydrogenase / enoyl-CoA hydratase / 3-hydroxybutyryl-CoA epimerase: fadJ; 3-hydroxyacyl-CoA dehydrogenase / enoyl-CoA hydratase / 3-hydroxybutyryl-CoA epimerase / enoyl-CoA isomerase: fadB.
Step 27: (S)-3-Hydroxybutanoyl-CoA <=> Acetoacetyl-CoA. (S)-3-Hydroxybutanoyl-CoA + NAD+ <=> Acetoacetyl-CoA + NADH + H+ (R01975, EC 1.1.1.35). Catalysed by 3-hydroxyacyl-CoA dehydrogenase / enoyl-CoA hydratase / 3-hydroxybutyryl-CoA epimerase: fadJ; 3-hydroxyacyl-CoA dehydrogenase / enoyl-CoA hydratase / 3-hydroxybutyryl-CoA epimerase / enoyl-CoA isomerase: fadB.
Step 28: Acetoacetyl-CoA <=> Acetyl-CoA. 2 Acetyl-CoA <=> CoA + Acetoacetyl-CoA (R00238, EC 2.3.1.16, 2.3.1.9). Catalysed by acetyl-CoA C-acetyltransferase: J0X03_21270; acetyl-CoA acyltransferase: fadI, fadA.

[Tetrahydrofolate biosynthesis, GTP => THF (module M00126, complete in this genome)]
Step 1: GTP <=> Formamidopyrimidine nucleoside triphosphate. GTP + H2O <=> Formamidopyrimidine nucleoside triphosphate (R00428, EC 3.5.4.16). Catalysed by GTP cyclohydrolase IA: folE (J0X03_16050); GTP cyclohydrolase IB: J0X03_10840.
Step 2: Formamidopyrimidine nucleoside triphosphate <=> 2,5-Diaminopyrimidine nucleoside triphosphate. Formamidopyrimidine nucleoside triphosphate + H2O <=> 2,5-Diaminopyrimidine nucleoside triphosphate + Formate (R05046, EC 3.5.4.16). Catalysed by GTP cyclohydrolase IA: folE; GTP cyclohydrolase IB: J0X03_10840.
Step 3: 2,5-Diaminopyrimidine nucleoside triphosphate <=> 2,5-Diamino-6-(5'-triphosphoryl-3',4'-trihydroxy-2'-oxopentyl)-amino-4-oxopyrimidine (R05048, EC 3.5.4.16). Catalysed by GTP cyclohydrolase IA: folE; GTP cyclohydrolase IB: J0X03_10840.
Step 4: 2,5-Diamino-6-(5'-triphosphoryl-3',4'-trihydroxy-2'-oxopentyl)-amino-4-oxopyrimidine <=> 7,8-Dihydroneopterin 3'-triphosphate. 7,8-Dihydroneopterin 3'-triphosphate + H2O <=> 2,5-Diamino-6-(5'-triphosphoryl-3',4'-trihydroxy-2'-oxopentyl)-amino-4-oxopyrimidine (R04639, EC 3.5.4.16). Catalysed by GTP cyclohydrolase IA: folE; GTP cyclohydrolase IB: J0X03_10840.
Step 5: 7,8-Dihydroneopterin 3'-triphosphate <=> Dihydroneopterin phosphate. 7,8-Dihydroneopterin 3'-triphosphate + H2O <=> Dihydroneopterin phosphate + Diphosphate (R04638, EC 3.6.1.67). Catalysed by dihydroneopterin triphosphate diphosphatase: nudB (J0X03_09995).
Step 6: Dihydroneopterin phosphate <=> 7,8-Dihydroneopterin. Reaction R04621. No gene is listed for this step.
* Alternative to steps 5-6: 7,8-Dihydroneopterin 3'-triphosphate <=> 7,8-Dihydroneopterin. 7,8-Dihydroneopterin 3'-triphosphate + 3 H2O <=> 7,8-Dihydroneopterin + 3 Orthophosphate (R04620, EC 3.1.3.1). Catalysed by alkaline phosphatase: J0X03_02870, phoA (J0X03_16190).
Step 7: 7,8-Dihydroneopterin <=> 6-(Hydroxymethyl)-7,8-dihydropterin. 7,8-Dihydroneopterin <=> Glycolaldehyde + 6-(Hydroxymethyl)-7,8-dihydropterin (R03504, EC 4.1.2.25). Catalysed by 7,8-dihydroneopterin aldolase/epimerase/oxygenase: folB (J0X03_02825).
Step 8: 6-(Hydroxymethyl)-7,8-dihydropterin <=> 6-Hydroxymethyl-7,8-dihydropterin diphosphate. ATP + 6-(Hydroxymethyl)-7,8-dihydropterin <=> AMP + 6-Hydroxymethyl-7,8-dihydropterin diphosphate (R03503, EC 2.7.6.3). Catalysed by 2-amino-4-hydroxy-6-hydroxymethyldihydropteridine diphosphokinase: folK (J0X03_03420).
Step 9: From the product of step 7: 6-(Hydroxymethyl)-7,8-dihydropterin <=> Dihydropteroate. 6-(Hydroxymethyl)-7,8-dihydropterin + 4-Aminobenzoate <=> Dihydropteroate + H2O (R03066, EC 2.5.1.15). Catalysed by dihydropteroate synthase: folP (J0X03_21850).
Step 10: From the product of step 8: 6-Hydroxymethyl-7,8-dihydropterin diphosphate <=> Dihydropteroate. 6-Hydroxymethyl-7,8-dihydropterin diphosphate + 4-Aminobenzoate <=> Diphosphate + Dihydropteroate (R03067, EC 2.5.1.15). Catalysed by dihydropteroate synthase: folP.
Step 11: Dihydropteroate <=> Dihydrofolate. ATP + Dihydropteroate + L-Glutamate <=> ADP + Orthophosphate + Dihydrofolate (R02237, EC 6.3.2.12, 6.3.2.17). Catalysed by dihydrofolate synthase / folylpolyglutamate synthase: folC (J0X03_06810).
Step 12: Dihydrofolate <=> Tetrahydrofolate. Tetrahydrofolate + NAD+ <=> Dihydrofolate + NADH + H+ (R00936, EC 1.5.1.3). Catalysed by dihydrofolate reductase: folA (J0X03_20595); dihydromonapterin reductase / dihydrofolate reductase: folM (J0X03_11060). Alternatively: Tetrahydrofolate + NADP+ <=> Dihydrofolate + NADPH + H+ (R00939, EC 1.5.1.3). Catalysed by dihydrofolate reductase: folA; dihydromonapterin reductase / dihydrofolate reductase: folM.

[Citrate cycle (TCA cycle, Krebs cycle) (module M00009, complete in this genome)]
Step 1: Acetyl-CoA + Oxaloacetate <=> Citrate. Citrate + CoA <=> Acetyl-CoA + H2O + Oxaloacetate (R00351, EC 2.3.3.1, 2.3.3.5). Catalysed by citrate synthase: J0X03_17705; 2-methylcitrate synthase: prpC (J0X03_16495).
Step 2: Citrate <=> Isocitrate. Citrate <=> cis-Aconitate + H2O (R01325, EC 4.2.1.3). Catalysed by aconitate hydratase: acnA (J0X03_10635); aconitate hydratase 2 / 2-methylisocitrate dehydratase: acnB (J0X03_03340). Then: Isocitrate <=> cis-Aconitate + H2O (R01900, EC 4.2.1.3). Catalysed by aconitate hydratase: acnA; aconitate hydratase 2 / 2-methylisocitrate dehydratase: acnB. Alternatively: Citrate <=> Isocitrate (R01324, EC 4.2.1.3). Catalysed by aconitate hydratase: acnA; aconitate hydratase 2 / 2-methylisocitrate dehydratase: acnB.
Step 3: Isocitrate <=> 2-Oxoglutarate. Isocitrate + NADP+ <=> Oxalosuccinate + NADPH + H+ (R01899, EC 1.1.1.42). Catalysed by isocitrate dehydrogenase: icd (J0X03_13725). Then: Oxalosuccinate <=> 2-Oxoglutarate + CO2 (R00268, EC 1.1.1.42). Catalysed by isocitrate dehydrogenase: icd. Alternatively: Isocitrate + NADP+ <=> 2-Oxoglutarate + CO2 + NADPH + H+ (R00267, EC 1.1.1.42). Catalysed by isocitrate dehydrogenase: icd.
Step 4: 2-Oxoglutarate + Enzyme N6-(lipoyl)lysine => [Dihydrolipoyllysine-residue succinyltransferase] S-succinyldihydrolipoyllysine. 2-Oxoglutarate + Thiamin diphosphate <=> 3-Carboxy-1-hydroxypropyl-ThPP + CO2 (R00621, EC 1.2.4.2). Catalysed by 2-oxoglutarate dehydrogenase E1 component: sucA (J0X03_17680). Then: 3-Carboxy-1-hydroxypropyl-ThPP + Enzyme N6-(lipoyl)lysine <=> [Dihydrolipoyllysine-residue succinyltransferase] S-succinyldihydrolipoyllysine + Thiamin diphosphate (R03316, EC 1.2.4.2). Catalysed by 2-oxoglutarate dehydrogenase E1 component: sucA. Alternatively: 2-Oxoglutarate + Enzyme N6-(lipoyl)lysine <=> [Dihydrolipoyllysine-residue succinyltransferase] S-succinyldihydrolipoyllysine + CO2 (R01700, EC 1.2.4.2). Catalysed by 2-oxoglutarate dehydrogenase E1 component: sucA.
Step 5: [Dihydrolipoyllysine-residue succinyltransferase] S-succinyldihydrolipoyllysine => Succinyl-CoA + Enzyme N6-(dihydrolipoyl)lysine. Succinyl-CoA + Enzyme N6-(dihydrolipoyl)lysine <=> CoA + [Dihydrolipoyllysine-residue succinyltransferase] S-succinyldihydrolipoyllysine (R02570, EC 2.3.1.61). Catalysed by 2-oxoglutarate dehydrogenase E2 component (dihydrolipoamide succinyltransferase): odhB (J0X03_17675).
Step 6: Enzyme N6-(dihydrolipoyl)lysine <=> Enzyme N6-(lipoyl)lysine. Enzyme N6-(dihydrolipoyl)lysine + NAD+ <=> Enzyme N6-(lipoyl)lysine + NADH + H+ (R07618, EC 1.8.1.4). Catalysed by dihydrolipoyl dehydrogenase: J0X03_00485, lpdA (J0X03_03335).
Step 7: Succinyl-CoA <=> Succinate. ATP + Succinate + CoA <=> ADP + Orthophosphate + Succinyl-CoA (R00405, EC 6.2.1.5). Catalysed by succinyl-CoA synthetase alpha subunit: sucD (J0X03_17665); succinyl-CoA synthetase beta subunit: sucC (J0X03_17670).
Step 8: Succinate <=> Fumarate. Quinone + Succinate <=> Hydroquinone + Fumarate (R02164, EC 1.3.5.1). Catalysed by succinate dehydrogenase flavoprotein subunit: sdhA (J0X03_17690); succinate dehydrogenase iron-sulfur subunit: J0X03_17685; succinate dehydrogenase cytochrome b subunit: sdhC (J0X03_17700); succinate dehydrogenase membrane anchor subunit: sdhD (J0X03_17695); succinate dehydrogenase flavoprotein subunit: frdA (J0X03_22200); succinate dehydrogenase iron-sulfur subunit: J0X03_22205; succinate dehydrogenase subunit C: frdC (J0X03_22210); succinate dehydrogenase subunit D: frdD (J0X03_22215).
Step 9: Fumarate <=> (S)-Malate. (S)-Malate <=> Fumarate + H2O (R01082, EC 4.2.1.2). Catalysed by fumarate hydratase, class I: J0X03_03280; fumarate hydratase, class II: fumC (J0X03_12545).
Step 10: (S)-Malate <=> Oxaloacetate. (S)-Malate + NAD+ <=> Oxaloacetate + NADH + H+ (R00342, EC 1.1.1.37). Catalysed by malate dehydrogenase: mdh (J0X03_21925). Alternatively: (S)-Malate + Quinone <=> Oxaloacetate + Hydroquinone (R00361, EC 1.1.5.4). Catalysed by malate dehydrogenase (quinone): J0X03_16195.

[De novo purine biosynthesis, PRPP + glutamine => IMP (module M00048, complete in this genome)]
Step 1: 5-Phospho-alpha-D-ribose 1-diphosphate + L-Glutamine <=> 5-Phosphoribosylamine. 5-Phosphoribosylamine + Diphosphate + L-Glutamate <=> L-Glutamine + 5-Phospho-alpha-D-ribose 1-diphosphate + H2O (R01072, EC 2.4.2.14). Catalysed by amidophosphoribosyltransferase: purF (J0X03_06825).
Step 2: 5-Phosphoribosylamine <=> 5'-Phosphoribosylglycinamide. ATP + 5-Phosphoribosylamine + Glycine <=> ADP + Orthophosphate + 5'-Phosphoribosylglycinamide (R04144, EC 6.3.4.13). Catalysed by phosphoribosylamine---glycine ligase: purD (J0X03_22520).
Step 3: 5'-Phosphoribosylglycinamide <=> 5'-Phosphoribosyl-N-formylglycinamide. 10-Formyltetrahydrofolate + 5'-Phosphoribosylglycinamide <=> Tetrahydrofolate + 5'-Phosphoribosyl-N-formylglycinamide (R04325, EC 2.1.2.2). Catalysed by phosphoribosylglycinamide formyltransferase 1: purN (J0X03_05800). Alternatively: Formate + ATP + 5'-Phosphoribosylglycinamide <=> ADP + Orthophosphate + 5'-Phosphoribosyl-N-formylglycinamide (R06974, EC 6.3.1.21). Catalysed by phosphoribosylglycinamide formyltransferase 2: purT (J0X03_09845).
Step 4: 5'-Phosphoribosyl-N-formylglycinamide <=> 2-(Formamido)-N1-(5'-phosphoribosyl)acetamidine. ATP + 5'-Phosphoribosyl-N-formylglycinamide + L-Glutamine + H2O <=> ADP + Orthophosphate + 2-(Formamido)-N1-(5'-phosphoribosyl)acetamidine + L-Glutamate (R04463, EC 6.3.5.3). Catalysed by phosphoribosylformylglycinamidine synthase: purL (J0X03_05125).
Step 5: 2-(Formamido)-N1-(5'-phosphoribosyl)acetamidine <=> Aminoimidazole ribotide. ATP + 2-(Formamido)-N1-(5'-phosphoribosyl)acetamidine <=> ADP + Orthophosphate + Aminoimidazole ribotide (R04208, EC 6.3.3.1). Catalysed by phosphoribosylformylglycinamidine cyclo-ligase: purM (J0X03_05805).
Step 6: Aminoimidazole ribotide <=> 5-Carboxyamino-1-(5-phospho-D-ribosyl)imidazole. ATP + Aminoimidazole ribotide + HCO3- <=> ADP + Orthophosphate + 5-Carboxyamino-1-(5-phospho-D-ribosyl)imidazole (R07404, EC 6.3.4.18). Catalysed by 5-(carboxyamino)imidazole ribonucleotide synthase: purK (J0X03_18205).
Step 7: 5-Carboxyamino-1-(5-phospho-D-ribosyl)imidazole <=> 1-(5-Phospho-D-ribosyl)-5-amino-4-imidazolecarboxylate (R07405, EC 5.4.99.18). Catalysed by 5-(carboxyamino)imidazole ribonucleotide mutase: purE (J0X03_18200).
Step 8: 1-(5-Phospho-D-ribosyl)-5-amino-4-imidazolecarboxylate <=> 1-(5'-Phosphoribosyl)-5-amino-4-(N-succinocarboxamide)-imidazole. ATP + 1-(5-Phospho-D-ribosyl)-5-amino-4-imidazolecarboxylate + L-Aspartate <=> ADP + Orthophosphate + 1-(5'-Phosphoribosyl)-5-amino-4-(N-succinocarboxamide)-imidazole (R04591, EC 6.3.2.6). Catalysed by phosphoribosylaminoimidazole-succinocarboxamide synthase: purC (J0X03_05925).
Step 9: 1-(5'-Phosphoribosyl)-5-amino-4-(N-succinocarboxamide)-imidazole <=> 1-(5'-Phosphoribosyl)-5-amino-4-imidazolecarboxamide. 1-(5'-Phosphoribosyl)-5-amino-4-(N-succinocarboxamide)-imidazole <=> Fumarate + 1-(5'-Phosphoribosyl)-5-amino-4-imidazolecarboxamide (R04559, EC 4.3.2.2). Catalysed by adenylosuccinate lyase: purB (J0X03_13760).
